One subsystem of AGORA2 Aeromonas dhakensis SSU, a genome-scale metabolic model of Aeromonas dhakensis SSU, version 2.01: 14 reactions and 23 genes.

reaction | equation | compartment | EC | gene rule | PMID
L-alanine dehydrogenase | L-alanine + H2O + NAD+ => H+ + NADH + Ammonium + Pyruvate | cytosol | 1.4.1.1 | 1073377.4.3807.peg | -
ala-L[c]:3-oxopropanoate aminotransferase | 2-methyl-3-oxopropanoate + L-alanine <=> (S)-3-aminoisobutyric acid + Pyruvate | cytosol | 2.6.1.18 | HMPREF1171_RS16880 or HMPREF1171_RS18825 | -
Alanine Racemase | L-alanine <=> D-alanine | cytosol | 5.1.1.1 | 1073377.4.1691.peg or 1073377.4.1765.peg or 1073377.4.2583.peg | -
D-alanine--D-alanine ligase (EC 6.3.2.4) | 2 D-alanine + ATP => ADP + D-Alanyl-D-alanine + H+ + phosphate | cytosol | 6.3.2.4 | - | -
D-Amino acid dehydrogenase | D-alanine + FAD + H2O => FADH2 + Ammonium + Pyruvate | cytosol | 1.4.99.1 | HMPREF1171_RS05410 | -
N-Acetyl-L-Aspartate Amidohydrolase | N-acetyl-L-aspartate(2-) + H2O => Acetate + L-aspartate | cytosol | 3.5.1.15 | HMPREF1171_RS17225 | -
Argininosuccinate Synthase | L-aspartate + ATP + L-citrulline => AMP + N(omega)-(L-Arginino)succinate + H+ + Diphosphate | cytosol | 6.3.4.5 | 1073377.4.4159_23.peg | -
Argininosuccinate Lyase | N(omega)-(L-Arginino)succinate <=> L-arginine + Fumarate | cytosol | 4.3.2.1 | 1073377.4.4160_26.peg or 1073377.4.516_25.peg | -
Asparagine Synthase (Glutamine-Hydrolysing) | L-aspartate + ATP + L-glutamine + H2O => AMP + L-asparagine + L-glutamate + H+ + Diphosphate | cytosol | 6.3.5.4 | 1073377.4.1819_11.peg | -
L-Asparagine:hydroxylamine gamma-aspartyltransferase | L-asparagine + H+ + Hydroxylamine <=> L-Aspartylhydroxamate + Ammonium | cytosol | - | WP_005300205.1 | -
L-Asparagine Amidohydrolase / Cyanoamino Acid Metabolism / Nitrogen Metabolism Ec:3.5.1.1 Ec:3.5.1.38 | L-asparagine + H2O => L-aspartate + Ammonium | cytosol | 3.5.1.38 | 1073377.4.108_16.peg or 1073377.4.3077_15.peg | -
asparagine synthetase | L-aspartate + ATP + Ammonium => AMP + L-asparagine + H+ + Diphosphate | cytosol | 6.3.1.1 | 1073377.4.3349.peg | -
L-aspartase | L-aspartate => Fumarate + Ammonium | cytosol | 4.3.1.1 | WP_005309505.1 or HMPREF1171_RS22200 | -
Aspartate Transaminase | 2-Oxoglutarate + L-aspartate <=> L-glutamate + Oxaloacetate | cytosol | 2.6.1.1 | 1073377.4.1787.peg or 1073377.4.1979.peg or 1073377.4.2855.peg or 1073377.4.3025.peg or 1073377.4.303.peg | -

Genes: 1073377.4.3807.peg, 1073377.4.1691.peg, 1073377.4.1765.peg, 1073377.4.2583.peg, 1073377.4.4160_26.peg, 1073377.4.516_25.peg, 1073377.4.4159_23.peg, 1073377.4.1819_11.peg, 1073377.4.3349.peg, WP_005309505.1, HMPREF1171_RS22200, 1073377.4.1787.peg, 1073377.4.1979.peg, 1073377.4.2855.peg, 1073377.4.3025.peg, 1073377.4.303.peg, HMPREF1171_RS05410, WP_005300205.1, HMPREF1171_RS16880, HMPREF1171_RS18825, HMPREF1171_RS17225, 1073377.4.108_16.peg, 1073377.4.3077_15.peg

Subsystem: Alanine and aspartate metabolism